Universal-model-MNXref-all (YunliEricHsieh/IMIC): Reactions with no subsystem (part 84 of 226)
Organism: an organism or community that the file does not name
64337 reactions.

22710. MNXR118814_c
   D-glucose + (20S)-ginsenoside F1 + L-rhamnopyranose <-> (20S)-ginsenoside Re + 2 H2O  (cytosol)

22711. MNXR118779_c
   (20S)-ginsenoside Rg1 + L-rhamnopyranose <-> (20S)-ginsenoside Re + H2O  (cytosol)

22712. MNXR118818_c
   D-glucose + 26-degluco-protogracillin <-> protogracillin + H2O  (cytosol)

22713. MNXR119009_c
   D-glucose + (R)-glycerate <-> (2R)-2-O-(alpha-D-glucopyranosyl)-glycerate + H2O  (cytosol)

22714. MNXR113078_c
   (2R)-2-O-(alpha-D-glucopyranosyl)-3-phospho-glycerate + H2O <-> (2R)-2-O-(alpha-D-glucopyranosyl)-glycerate + phosphate  (cytosol)

22715. MNXR113079_c
   ADP-alpha-D-glucose + (R)-glycerate <-> H(+) + (2R)-2-O-(alpha-D-glucopyranosyl)-glycerate + ADP  (cytosol)

22716. MNXR119010_c
   H(+) + GDP + (2R)-2-O-(alpha-D-glucopyranosyl)-glycerate <-> GDP-alpha-D-glucose + (R)-glycerate  (cytosol)

22717. MNXR123655_c
   alpha-D-glucose 1-phosphate + GDP-beta-L-galactose <-> GDP-alpha-D-glucose + beta-L-galactose 1-phosphate  (cytosol)

22718. MNXR131197_c
   H(+) + GDP + D-glucopyranose 1-phosphate <-> GDP-alpha-D-glucose + phosphate  (cytosol)

22719. MNXR131260_c
   2 H(+) + D-glucopyranose 1-phosphate + GDP-beta-L-galactose <-> L-galactose 1-phosphate + GDP-alpha-D-glucose  (cytosol)

22720. MNXR132158_c
   GTP + L-galactose 1-phosphate <-> H(+) + diphosphate + GDP-beta-L-galactose  (cytosol)

22721. MNXR150041_c
   GDP + L-galactose 1-phosphate <-> H(+) + GDP-beta-L-galactose + phosphate  (cytosol)

22722. MNXR176737_c
   2 H(+) + GMP + beta-L-galactose + phosphate <-> GDP-beta-L-galactose + 2 H2O  (cytosol)

22723. MNXR179612_c
   GMP + beta-L-galactose 1-phosphate <-> GDP-beta-L-galactose  (cytosol)

22724. MNXR192069_c
   GDP-alpha-D-mannose <-> GDP-beta-L-galactose  (cytosol)

22725. MNXR192222_c
   H(+) + GDP + beta-L-galactose 1-phosphate <-> GDP-beta-L-galactose + phosphate  (cytosol)

22726. MNXR192223_c
   GDP-alpha-D-mannose + beta-L-galactose 1-phosphate <-> alpha-D-mannose 1-phosphate + GDP-beta-L-galactose  (cytosol)

22727. MNXR107661_c
   ADP-alpha-D-mannose + H2O <-> 4 H(+) + alpha-D-mannose 1-phosphate + AMP  (cytosol)

22728. MNXR114144_c
   N-acetyl-D-glucosamine + alpha-D-mannose 1-phosphate <-> 4-O-beta-D-mannopyranosyl-N-acetyl-D-glucosamine + phosphate  (cytosol)

22729. MNXR172128_c
   alpha-D-mannose 1-phosphate + aldehydo-N-acetyl-D-glucosamine <-> 4-O-beta-D-mannopyranosyl-N-acetyl-D-glucosamine + phosphate  (cytosol)

22730. MNXR114695_c
   D-mannose + alpha-D-mannose 1-phosphate <-> beta-D-mannopyranosyl-(1->2)-D-mannopyranose + phosphate  (cytosol)

22731. MNXR114837_c
   alpha-D-mannopyranose + beta-D-mannopyranosyl-(1->2)-D-mannopyranose <-> beta-D-Manp-(1->2)-beta-D-Manp-(1->2)-D-Manp + H2O  (cytosol)

22732. MNXR120965_c
   2 alpha-D-mannopyranose <-> beta-D-mannopyranosyl-(1->2)-D-mannopyranose + H2O  (cytosol)

22733. MNXR114726_c
   alpha-D-mannose 1-phosphate <-> NDP-D-mannose  (cytosol)

22734. MNXR114727_c
   NDP-4-oxo-6-deoxy-D-mannose <-> NDP-D-mannose  (cytosol)

22735. MNXR119775_c
   N,N'-diacetylchitobiose + alpha-D-mannose 1-phosphate <-> beta-D-Manp-(1->4)-beta-D-GlcpNAc-(1->4)-beta-D-GlcpNAc33 + phosphate  (cytosol)

22736. MNXR121121_c
   aldehydo-D-mannose + phosphate <-> alpha-D-mannose 1-phosphate + H2O  (cytosol)

22737. MNXR144361_c
   alpha-D-mannose 1-phosphate + Glyceric acid 1,3-biphosphate <-> H(+) + (2R)-3-phosphoglycerate + D-Mannose 1,6-bisphosphate  (cytosol)

22738. MNXR131127_c
   H(+) + D-glucose 6-phosphate + (2R)-3-phosphoglycerate <-> (2R)-3-phospho-glyceroyl phosphate + D-glucose  (cytosol)

22739. MNXR120495_c
   (2R)-3-phospho-glyceroyl phosphate + a soluble [acyl-carrier protein] + H2O <-> a D-glyceryl-[acp] + 2 phosphate  (cytosol)

22740. MNXR120496_c
   NADH + a (2R)-2-hydroxy-3-oxopropanoyl-[acp] <-> a D-glyceryl-[acp] + NAD(+)  (cytosol)

22741. MNXR117854_c
   NADH + docosapentaenoyl-2-enoyl [acp] <-> NAD(+) + a docosapentaenoyl [acp]  (cytosol)

22742. MNXR117878_c
   H(+) + NADH + (1S,4S)-bornane-2,5-dione <-> NAD(+) + (-)-exo-3-hydroxycamphor  (cytosol)

22743. MNXR117881_c
   H(+) + NADH + (-)-thujan-3-one <-> NAD(+) + (-)-thujan-3-ol  (cytosol)

22744. MNXR117926_c
   H(+) + NADH + O2 + 2-propylphenol <-> 3-propylcatechol + NAD(+) + H2O  (cytosol)

22745. MNXR140304_c
   H(+) + 2-hydroxy-6-oxo-nona-2,4-dienoate <-> 3-propylcatechol + O2  (cytosol)

22746. MNXR172937_c
   H(+) + 2-Hydroxy-6-oxo-nona-2,4-dienoate <-> 3-propylcatechol + O2  (cytosol)

22747. MNXR117927_c
   H(+) + NADH + 2-isopropylphenol + O2 <-> 3-isopropylcatechol + NAD(+) + H2O  (cytosol)

22748. MNXR143843_c
   3-isopropylcatechol + O2 <-> 7-Methyl-2-hydroxy-6-oxoocta-2,4-dienoate  (cytosol)

22749. MNXR144039_c
   2 H(+) + (2Z)-2-hydroxypenta-2,4-dienoate + 2-methylpropanoate <-> 7-Methyl-2-hydroxy-6-oxoocta-2,4-dienoate + H2O  (cytosol)

22750. MNXR149204_c
   2 H(+) + (2E)-2-hydroxypenta-2,4-dienoate + 2-methylpropanoate <-> 7-Methyl-2-hydroxy-6-oxoocta-2,4-dienoate + H2O  (cytosol)

22751. MNXR149206_c
   CO2 + 7-Methyl-2-hydroxy-6-oxoocta-2,4-dienoate <-> 2 H(+) + 2-hydroxy-3-carboxy-6-oxo-7-methylocta-2,4-dienoate  (cytosol)

22752. MNXR149180_c
   H(+) + 2-hydroxy-3-carboxy-6-oxo-7-methylocta-2,4-dienoate <-> 2,3-dihydroxy-p-cumate + O2  (cytosol)

22753. MNXR149179_c
   H(+) + 3-carboxy-2-hydroxy-7-methyl-6-oxo-(2Z,4Z)-octadienoate <-> 2,3-dihydroxy-p-cumate + O2  (cytosol)

22754. MNXR176919_c
   2 H(+) + 2-methylpropanoate + 2-oxopent-4-enoate <-> 7-Methyl-2-hydroxy-6-oxoocta-2,4-dienoate + H2O  (cytosol)

22755. MNXR118114_c
   H(+) + NADH + (E)-hex--2-enal <-> (E)-hex-2-en-1-ol + NAD(+)  (cytosol)

22756. MNXR179411_c
   (E)-hex-2-en-1-ol <-> (E)-hex--2-enal  (cytosol)

22757. MNXR141738_c
   H(+) + (E)-hex--2-enal + NADPH <-> NADP(+) + hexanal  (cytosol)

22758. MNXR123126_c
   ethyl-(2R)-methyl-(3S)-hydroxybutanoate + NADP(+) <-> H(+) + ethyl-2-methylacetoacetate + NADPH  (cytosol)

22759. MNXR123135_c
   O-[S-(3R)-hydroxy-(5Z)-dodecenoylpantetheine-4'-phosphoryl]-L-serine residue + NADP(+) <-> O-[S-3-oxo-(5Z-dodecenoylpantetheine)-4'-phosphoryl]-L-serine residue + NADPH  (cytosol)

22760. MNXR177631_c
   O-[S-3-oxo-(5Z-dodecenoylpantetheine)-4'-phosphoryl]-L-serine residue + CO2 + ACP <-> O-(S-(3Z)-decenoylpantetheine-4'-phosphoryl)-L-serine residue + Malonyl-acyl-carrierprotein-  (cytosol)

22761. MNXR136891_c
   cis-3-oxotetradec-4-enoyl-acp + CO2 + ACP <-> cis-dodec-3-enoyl-acp + Malonyl-acyl-carrierprotein-  (cytosol)

22762. MNXR136896_c
   cis-3-oxohexadec-7-enoyl-acp + CO2 + ACP <-> cis-tetradec-4-enoyl-acp + Malonyl-acyl-carrierprotein-  (cytosol)

22763. MNXR136888_c
   NADH + trans,cis-tetradec-2,4-enoyl-acp <-> cis-tetradec-4-enoyl-acp + NAD(+)  (cytosol)

22764. MNXR118219_c
   H(+) + NADH + (2S,3R)-2-amino-3-methyl-4-ketopentanoate <-> NAD(+) + (4S)-4-hydroxy-L-isoleucine  (cytosol)

22765. MNXR118236_c
   H(+) + NADH + 2-methylpropanoyl-CoA <-> 2-methylpropanal + CoA + NAD(+)  (cytosol)

22766. MNXR131547_c
   NADH + 2-Methylpropanal-CoA <-> 2-methylpropanal + CoA + NAD(+)  (cytosol)

22767. MNXR131746_c
   4-Hydroxy-2-oxo-5-methylhexanoate <-> H(+) + pyruvate + 2-methylpropanal  (cytosol)

22768. MNXR129345_c
   H(+) + (R)-2,3-diaminopropanoate + H2O <-> pyruvate + 2 NH4(+)  (cytosol)

22769. MNXR129371_c
   pyruvate + Reduced 3-acetylpyridine-adenine dinucleotide <-> methylglyoxal + 3-Acetylpyridine-adenine dinucleotide + H2O  (cytosol)

22770. MNXR121050_c
   N(6)-(1-hydroxy-2-oxopropyl)-L-lysine residue <-> methylglyoxal + a [protein]-L-lysine  (cytosol)

22771. MNXR121052_c
   S-(1-hydroxy-2-oxopropyl)-L-cysteine residue <-> methylglyoxal + [Protein]-L-cysteine  (cytosol)

22772. MNXR131274_c
   NADH + S-Pyruvylglutathione <-> methylglyoxal + glutathione + NAD(+)  (cytosol)

22773. MNXR133634_c
   Unknown + NADPH <-> methylglyoxal + NADP(+)  (cytosol)

22774. MNXR140159_c
   methylglyoxal <-> enolaldehyde  (cytosol)

22775. MNXR140810_c
   enolaldehyde + phosphate <-> D-glyceraldehyde 3-phosphate  (cytosol)

22776. MNXR129793_c
   sedoheptulose + D-glyceraldehyde 3-phosphate <-> D-ribose + D-xylulose 5-phosphate  (cytosol)

22777. MNXR116258_c
   D-ribose + a pyrimidine nucleobase <-> a nucleoside + H2O  (cytosol)

22778. MNXR116097_c
   a 2'-deoxyribonucleoside 5'-phosphate + a nucleoside <-> a 2'-deoxyribonucleoside + a nucleoside 5'-phosphate  (cytosol)

22779. MNXR114092_c
   a 2'-deoxyribonucleoside 5'-phosphate + H2O <-> a 2'-deoxyribonucleoside + phosphate  (cytosol)

22780. MNXR118491_c
   2-deoxy-alpha-D-ribose 1-phosphate + a purine nucleobase <-> a 2'-deoxyribonucleoside + phosphate  (cytosol)

22781. MNXR121289_c
   a nucleoside 3'-monophosphate + a 2'-deoxyribonucleoside <-> a 2'-deoxyribonucleoside 5'-phosphate + a nucleoside  (cytosol)

22782. MNXR108771_c
   ATP + a 2'-deoxyribonucleoside 5'-phosphate <-> ADP + a 2'-deoxyribonucleoside 5'-diphosphate  (cytosol)

22783. MNXR116252_c
   an oxidized thioredoxin + a 2'-deoxyribonucleoside 5'-diphosphate + H2O <-> a ribonucleoside 5'-diphosphate + a reduced thioredoxin  (cytosol)

22784. MNXR115185_c
   adenosylcob(III)inamide + a ribonucleoside 5'-triphosphate <-> adenosylcob(III)inamide phosphate + a ribonucleoside 5'-diphosphate  (cytosol)

22785. MNXR174185_c
   adenosylcob(III)inamide + Purine-Triphosphates <-> adenosylcob(III)inamide phosphate + Purine-Diphosphates  (cytosol)

22786. MNXR188028_c
   adenosylcob(III)inamide + NTP <-> adenosylcob(III)inamide phosphate + NDP  (cytosol)

22787. MNXR189187_c
   H(+) + GDP + adenosylcob(III)inamide phosphate <-> GTP + adenosylcob(III)inamide  (cytosol)

22788. MNXR149846_c
   2 adenosylcob(III)inamide + 2 triphosphate + an oxidized flavin <-> 2 ATP + a reduced flavin + 2 cob(II)inamide  (cytosol)

22789. MNXR121909_c
   a reduced flavin + O2 + typhasterol <-> an oxidized flavin + castasterone + H2O  (cytosol)

22790. MNXR121976_c
   Gibberellin A4 + CO2 + 4 an oxidized flavin + 6 H2O <-> gibberellin A14 + 4 a reduced flavin + 4 O2  (cytosol)

22791. MNXR110144_c
   gibberellin A14 <-> Gibberellin A37 open lactone  (cytosol)

22792. MNXR110145_c
   Gibberellin A37 open lactone <-> gibberellin A36  (cytosol)

22793. MNXR149501_c
   Gibberellin A4 + CO2 <-> gibberellin A36  (cytosol)

22794. MNXR176962_c
   Gibberellin A4 + 2 CO2 + succinate <-> 2-oxoglutarate + gibberellin A36 + O2  (cytosol)

22795. MNXR134347_c
   H(+) + luteolin + CO2 + succinate + H2O <-> (2R,3R)-dihydrokaempferol + 2-oxoglutarate + O2  (cytosol)

22796. MNXR148026_c
   (2R,3R)-dihydrokaempferol + a reduced flavin + O2 <-> an oxidized flavin + (2R,3R)-dihydroquercetin + H2O  (cytosol)

22797. MNXR121977_c
   LSM-6641 + an oxidized flavin + H2O <-> Gibberellin A7 + a reduced flavin + O2  (cytosol)

22798. MNXR121975_c
   Gibberellin A4 + a reduced unknown two electron carrier + O2 <-> Gibberellin A7 + Acceptor + 2 H2O  (cytosol)

22799. MNXR149532_c
   2,3-Dehydro-gibberellin A9 <-> Gibberellin A7  (cytosol)

22800. MNXR149647_c
   Gibberellin A4 <-> Gibberellin A7  (cytosol)

22801. MNXR149649_c
   LSM-6641 <-> Gibberellin A7  (cytosol)

22802. MNXR176967_c
   LSM-6641 + NADP(+) + H2O <-> H(+) + Gibberellin A7 + O2 + NADPH  (cytosol)

22803. MNXR186300_c
   LSM-6641 + Flavin + H2O <-> Gibberellin A7 + Reduced flavin + O2  (cytosol)

22804. MNXR185083_c
   Reduced flavin + O2 + (+)-costunolide <-> Flavin + parthenolide + H2O  (cytosol)

22805. MNXR185093_c
   loganate + Flavin + H2O <-> 7-deoxyloganate + Reduced flavin + O2  (cytosol)

22806. MNXR173589_c
   7-deoxyloganate <-> Iridotrial  (cytosol)

22807. MNXR163695_c
   7-deoxyloganetate + [Oxidized NADPH---hemoprotein reductase] + H2O <-> [Reduced NADPH---hemoprotein reductase] + O2 + Iridotrial  (cytosol)

22808. MNXR149630_c
   biochanin A + [Reduced NADPH---hemoprotein reductase] + O2 <-> 2'-hydroxybiochanin A + [Oxidized NADPH---hemoprotein reductase] + H2O  (cytosol)

22809. MNXR149631_c
   2 H(+) + biochanin A + O2 + NADPH <-> NADP(+) + 2'-hydroxybiochanin A + H2O  (cytosol)

22810. MNXR123153_c
   an electron-transfer quinol + NADP(+) <-> an electron-transfer quinone + NADPH  (cytosol)

22811. MNXR121342_c
   (-)-dehydrodiconiferyl acid carboxylate + 2 an electron-transfer quinol <-> (-)-dehydrodiconiferyl acid + 2 an electron-transfer quinone + H2O  (cytosol)

22812. MNXR119648_c
   2 H(+) + NADH + (-)-dehydrodiconiferyl acid <-> (-)-dehydrodiconiferyl aldehyde + NAD(+) + H2O  (cytosol)

22813. MNXR119647_c
   (-)-dehydrodiconiferyl alcohol + NAD(+) <-> H(+) + NADH + (-)-dehydrodiconiferyl aldehyde  (cytosol)

22814. MNXR118290_c
   H(+) + NADH + L-glucono-1,5-lactone <-> L-glucopyranose + NAD(+)  (cytosol)

22815. MNXR118292_c
   2 H(+) + NADH + 5-dehydro-L-gluconate <-> L-gluconic acid + NAD(+)  (cytosol)

22816. MNXR118291_c
   L-gluconic acid <-> L-glucono-1,5-lactone + H2O  (cytosol)

22817. MNXR195120_c
   H(+) + NADH + L-glucono-1,5-lactone <-> aldehydo-L-glucose + NAD(+)  (cytosol)

22818. MNXR118321_c
   H(+) + NADH + noscapine <-> narcotine hemiacetal + NAD(+)  (cytosol)

22819. MNXR163380_c
   narcotine hemiacetal <-> Papaveroxine  (cytosol)

22820. MNXR118362_c
   2 H(+) + NADH + grixazone B <-> grixazone A + NAD(+) + H2O  (cytosol)

22821. MNXR118399_c
   NADH + an N10-formyl-7,8-dihydrofolate <-> NAD(+) + an N10-formyltetrahydrofolate  (cytosol)

22822. MNXR176910_c
   CPD-5727 + H2O <-> an N10-formyltetrahydrofolate  (cytosol)

22823. MNXR185262_c
   O2 + L-phenylalanine + an N10-formyltetrahydrofolate <-> CPD-14931 + L-tyrosine  (cytosol)

22824. MNXR186629_c
   an N10-formyl-7,8-dihydrofolate + H2O <-> CPD-14931  (cytosol)

22825. MNXR120303_c
   diphosphate + fusaridione A + AMP + a soluble [acyl-carrier protein] <-> a (5E,7E,9E,11E,13E)-3,7,11,13-tetramethylpentadeca-5,7,9,11,13-pentaene-2,4-dioyl-[acp] + ATP + L-tyrosine  (cytosol)

22826. MNXR184828_c
   diphosphate + fusaridione A + AMP + ACP <-> a (5E,7E,9E,11E,13E)-3,7,11,13-tetramethylpentadeca-5,7,9,11,13-pentaene-2,4-dioyl-[acp] + ATP + L-tyrosine  (cytosol)

22827. MNXR186246_c
   4 (S)-S-adenosyl-L-methionine + acetyl-CoA + 6 malonyl-CoA + 5 NADPH + ACP <-> 4 S-adenosyl-L-homocysteine + 6 CO2 + a (5E,7E,9E,11E,13E)-3,7,11,13-tetramethylpentadeca-5,7,9,11,13-pentaene-2,4-dioyl-[acp] + 5 NADP(+) + 7 CoA + 5 H2O  (cytosol)

22828. MNXR169337_c
   (S)-S-adenosyl-L-methionine + a bacteriochlorophyllide d <-> S-adenosyl-L-homocysteine + a bacteriochlorophyllide c  (cytosol)

22829. MNXR169579_c
   L-glutaminyl-[histone H2A] + (S)-S-adenosyl-L-methionine <-> N(5)-methyl-L-glutaminyl-[histone H2A] + S-adenosyl-L-homocysteine  (cytosol)

22830. MNXR169591_c
   N(3)-methylcytidine(32) in tRNA(Ser) + S-adenosyl-L-homocysteine <-> cytidine(32) in tRNA(Ser) + (S)-S-adenosyl-L-methionine  (cytosol)

22831. MNXR169336_c
   (S)-S-adenosyl-L-methionine + a bacteriochlorophyllide c + H2O <-> 5'-deoxyadenosine + a 7(1)-hydroxybacteriochlorophyllide c + L-methionine  (cytosol)

22832. MNXR169382_c
   (8S)-3',8-cyclo-7,8-dihydroguanosine 5'-triphosphate + 5'-deoxyadenosine + A + L-methionine <-> (S)-S-adenosyl-L-methionine + GTP + AH2  (cytosol)

22833. MNXR169592_c
   N(3)-methylcytidine(32) in tRNA(Thr) + S-adenosyl-L-homocysteine <-> cytidine(32) in tRNA(Thr) + (S)-S-adenosyl-L-methionine  (cytosol)

22834. MNXR169596_c
   L-lysyl-[ribulose-1,5-bisphosphate carboxylase] + 3 (S)-S-adenosyl-L-methionine <-> N(6),N(6),N(6)-trimethyl-L-lysyl-[ribulose-1,5-bisphosphate carboxylase] + 3 S-adenosyl-L-homocysteine  (cytosol)

22835. MNXR169597_c
   [fructose-bisphosphate aldolase]-L-lysine + 3 (S)-S-adenosyl-L-methionine <-> [fructose-bisphosphate aldolase]-N(6),N(6),N(6)-trimethyl-L-lysine + 3 S-adenosyl-L-homocysteine  (cytosol)

22836. MNXR169617_c
   guanosine(6) in tRNA + (S)-S-adenosyl-L-methionine <-> N(2)-methylguanosine(6) in tRNA + S-adenosyl-L-homocysteine  (cytosol)

22837. MNXR169628_c
   cytidine(60) in tRNA(Asp) + (S)-S-adenosyl-L-methionine <-> 5-methylcytidine(60) in tRNA(Asp) + S-adenosyl-L-homocysteine  (cytosol)

22838. MNXR169629_c
   cytidine(61) in tRNA(Asp) + (S)-S-adenosyl-L-methionine <-> 5-methylcytidine(61) in tRNA(Asp) + S-adenosyl-L-homocysteine  (cytosol)

22839. MNXR169630_c
   cytidine(62) in tRNA(Asp) + (S)-S-adenosyl-L-methionine <-> 5-methylcytidine(62) in tRNA(Asp) + S-adenosyl-L-homocysteine  (cytosol)

22840. MNXR169631_c
   cytidine(48) in tRNA(Asp) + (S)-S-adenosyl-L-methionine <-> 5-methylcytidine(48) in tRNA(Asp) + S-adenosyl-L-homocysteine  (cytosol)

22841. MNXR169632_c
   cytidine(49) in tRNA(Asp) + (S)-S-adenosyl-L-methionine <-> 5-methylcytidine(49) in tRNA(Asp) + S-adenosyl-L-homocysteine  (cytosol)

22842. MNXR169668_c
   5 (S)-S-adenosyl-L-methionine + acetyl-CoA + 10 AH2 + 7 malonyl-CoA <-> 5 S-adenosyl-L-homocysteine + 7 CO2 + 10 A + 8 CoA + dehydroprobetaenone I + 6 H2O  (cytosol)

22843. MNXR169699_c
   (S)-S-adenosyl-L-methionine + (R)-reticuline <-> H(+) + S-adenosyl-L-homocysteine + (R)-tembetarine  (cytosol)

22844. MNXR169700_c
   (S)-reticuline + (S)-S-adenosyl-L-methionine <-> H(+) + S-adenosyl-L-homocysteine + (S)-tembetarine  (cytosol)

22845. MNXR169706_c
   (S)-S-adenosyl-L-methionine + (R)-tetrahydropapaverine <-> H(+) + S-adenosyl-L-homocysteine + (R)-N-methyltetrahydropapaverine  (cytosol)

22846. MNXR169707_c
   (S)-S-adenosyl-L-methionine + (S)-glaucine <-> H(+) + S-adenosyl-L-homocysteine + (S)-N-methylglaucine  (cytosol)

22847. MNXR169708_c
   (S)-S-adenosyl-L-methionine + (S)-bulbocapnine <-> H(+) + S-adenosyl-L-homocysteine + (S)-N-methylbulbocapnine  (cytosol)

22848. MNXR169729_c
   (S)-S-adenosyl-L-methionine + xanthogalenol <-> H(+) + S-adenosyl-L-homocysteine + 4'-O-methylxanthohumol  (cytosol)

22849. MNXR169730_c
   (S)-S-adenosyl-L-methionine + xanthohumol <-> H(+) + S-adenosyl-L-homocysteine + 4-O-methylxanthohumol  (cytosol)

22850. MNXR169930_c
   adenosine in U6 snRNA + (S)-S-adenosyl-L-methionine <-> N(6)-methyladenosine in U6 snRNA + S-adenosyl-L-homocysteine  (cytosol)

22851. MNXR171001_c
   adenosine in U6 snRNA + CO2 + succinate + formaldehyde <-> N(6)-methyladenosine in U6 snRNA + 2-oxoglutarate + O2  (cytosol)

22852. MNXR134755_c
   2-oxoglutarate + N-acetyl-L-lysine <-> N-acetyl-L-2-aminoadipate semialdehyde + L-glutamate  (cytosol)

22853. MNXR122557_c
   H(+) + gamma-glutamyl-isopropylamide + ADP + phosphate <-> isopropylamine + ATP + L-glutamate  (cytosol)

22854. MNXR131369_c
   N-isopropylammelide + isopropylamine <-> 2,4-Diisopropylamino-6-hydroxy-1,3,5-triazine + H2O  (cytosol)

22855. MNXR139380_c
   cyanurate + isopropylamine <-> H(+) + N-isopropylammelide + H2O  (cytosol)

22856. MNXR131368_c
   N-isopropylammelide + methylamine <-> H(+) + 6-Hydroxy-4-(N-isopropylamino)-2-(N-methylamino)-1,3,5-triazine + H2O  (cytosol)

22857. MNXR131370_c
   H(+) + N-isopropylammelide + chloride <-> compound 0054382 + H2O  (cytosol)

22858. MNXR189546_c
   H(+) + hydroxyatrazine + H2O <-> N-isopropylammelide + ethylamine  (cytosol)

22859. MNXR118190_c
   H(+) + diethylamine N-oxide <-> acetaldehyde + ethylamine  (cytosol)

22860. MNXR122865_c
   4-hydroxy-5-methyl-3-furanone + acetaldehyde <-> (2E)-2-ethylidene-4-hydroxy-5-methylfuran-3(2H)-one + H2O  (cytosol)

22861. MNXR140901_c
   H(+) + NADPH + (2E)-2-ethylidene-4-hydroxy-5-methylfuran-3(2H)-one <-> NADP(+) + 2-ethyl-4-hydroxy-5-methyl-3(2H)-furanone  (cytosol)

22862. MNXR123196_c
   H(+) + N-ethylmaleimide + NADPH <-> N-ethylsuccinimide + NADP(+)  (cytosol)

22863. MNXR167069_c
   H(+) + NADH + N-ethylmaleimide <-> N-ethylsuccinimide + NAD(+)  (cytosol)

22864. MNXR177673_c
   N-ethylmaleimide <-> N-ethylsuccinimide  (cytosol)

22865. MNXR118593_c
   H(+) + NADH + 3-oxooctanoyl-CoA <-> (3R)-hydroxyoctanoyl-CoA + NAD(+)  (cytosol)

22866. MNXR135350_c
   (S)-3-Hydroxycapryloyl-CoA <-> (3R)-hydroxyoctanoyl-CoA  (cytosol)

22867. MNXR151240_c
   (2E)-octenoyl-CoA + H2O <-> (3R)-hydroxyoctanoyl-CoA  (cytosol)

22868. MNXR168749_c
   H(+) + 3-oxooctanoyl-CoA + NADPH <-> (3R)-hydroxyoctanoyl-CoA + NADP(+)  (cytosol)

22869. MNXR123255_c
   methyl-1,4-benzoquinol + 2 NADP(+) <-> 2 H(+) + 2-methyl-1,4-benzoquinone + 2 NADPH  (cytosol)

22870. MNXR129973_c
   2-Dehydro-D-glucose + toluquinol <-> D-glucose + 2-methyl-1,4-benzoquinone  (cytosol)

22871. MNXR119278_c
   (-)-epicatechin-3-O-gallate + D-glucose <-> 1-O-galloyl-beta-D-glucose + (-)-epicatechin  (cytosol)

22872. MNXR122449_c
   4-O-digalloyl-1,2,3,6-tetra-O-beta-D-galloylglucose + D-glucose <-> H(+) + 1,2,3,4,6-pentakis-O-galloyl-beta-D-glucose + 1-O-galloyl-beta-D-glucose  (cytosol)

22873. MNXR122447_c
   2 H(+) + 2 1,2,3,4,6-pentakis-O-galloyl-beta-D-glucose + O2 <-> 2 eugeniin + 2 H2O  (cytosol)

22874. MNXR122448_c
   2 cornusiin E + 2 H2O <-> 4 eugeniin + O2  (cytosol)

22875. MNXR177292_c
   1,2,3,4,6-pentakis-O-galloyl-beta-D-glucose + O2 <-> eugeniin + 2 H2O  (cytosol)

22876. MNXR177293_c
   cornusiin E + 3 H2O <-> 2 eugeniin + O2  (cytosol)

22877. MNXR122450_c
   3-O-digalloyl-1,2,4,6-tetra-O-beta-D-galloylglucose + D-glucose <-> H(+) + 1,2,3,4,6-pentakis-O-galloyl-beta-D-glucose + 1-O-galloyl-beta-D-glucose  (cytosol)

22878. MNXR122451_c
   D-glucose + 2-O-digalloyl-1,3,4,6-tetra-O-beta-D-galloylglucose <-> H(+) + 1,2,3,4,6-pentakis-O-galloyl-beta-D-glucose + 1-O-galloyl-beta-D-glucose  (cytosol)

22879. MNXR173387_c
   H(+) + beta-D-glucose + 1,2,3,4,6-pentakis-O-galloyl-beta-D-glucose <-> 1,2,3,6-tetrakis-O-galloyl-beta-D-glucose + 1-O-galloyl-beta-D-glucose  (cytosol)

22880. MNXR173388_c
   H(+) + alpha-D-glucose + 1,2,3,4,6-pentakis-O-galloyl-beta-D-glucose <-> 1,2,3,6-tetrakis-O-galloyl-beta-D-glucose + 1-O-galloyl-beta-D-glucose  (cytosol)

22881. MNXR177291_c
   beta-D-glucose + 1,2,3,6-tetrakis-O-galloyl-beta-D-glucose <-> 1,2,6-tris-O-galloyl-beta-D-glucose + 1-O-galloyl-beta-D-glucose  (cytosol)

22882. MNXR177290_c
   beta-D-glucose + 1,2,6-tris-O-galloyl-beta-D-glucose <-> 1,6-bis-O-galloyl-beta-D-glucose + 1-O-galloyl-beta-D-glucose  (cytosol)

22883. MNXR173079_c
   alpha-D-glucose + 1,6-bis-O-galloyl-beta-D-glucose <-> 2 1-O-galloyl-beta-D-glucose  (cytosol)

22884. MNXR122452_c
   D-glucose + 2,3-O-digalloyl-1,4,6-tri-O-beta-D-galloylglucose <-> 1-O-galloyl-beta-D-glucose + 2-O-digalloyl-1,3,4,6-tetra-O-beta-D-galloylglucose  (cytosol)

22885. MNXR122453_c
   D-glucose + 2,4-O-digalloyl-1,3,6-tri-O-beta-D-galloylglucose <-> 1-O-galloyl-beta-D-glucose + 2-O-digalloyl-1,3,4,6-tetra-O-beta-D-galloylglucose  (cytosol)

22886. MNXR122454_c
   3-O-digalloyl-1,2,4,6-tetra-O-beta-D-galloylglucose + 1-O-galloyl-beta-D-glucose <-> D-glucose + 3-O-trigalloyl-1,2,4,6-tetra-O-beta-D-galloylglucose  (cytosol)

22887. MNXR119288_c
   1-O-(trans-sinapoyl)-beta-D-glucose + cyanidin 3-O-[2"-O-(xylosyl)-6"-O-(p-coumaroyl) glucoside] 5-O-malonylglucoside <-> D-glucose + cyanidin 3-O-[2"-O-(2"'-O-(sinapoyl) xylosyl) 6"-O-(p-coumaroyl) glucoside] 5-O-[6""-O-(malonyl) glucoside  (cytosol)

22888. MNXR119315_c
   1-O-(trans-sinapoyl)-beta-D-glucose + D-glucarate <-> D-glucose + 2-O-[(E)-sinapoyl]-D-glucarate  (cytosol)

22889. MNXR119340_c
   D-glucose + avenacin A-1 <-> des-acyl avenacin A + N-methylanthraniloyl-beta-D-glucopyranose  (cytosol)

22890. MNXR119341_c
   D-glucose + avenacin A-2 <-> des-acyl avenacin A + benzoyl-beta-D-glucoside  (cytosol)

22891. MNXR119342_c
   D-glucose + des-methyl avenacin A-1 <-> des-acyl avenacin A + beta-Glucopyranosyl anthranilate  (cytosol)

22892. MNXR119405_c
   D-glucose + 6-methoxypodophyllotoxin <-> 6-methoxypodophyllotoxin 7-glucoside + H2O  (cytosol)

22893. MNXR119406_c
   D-glucose + podophyllotoxin <-> podophyllotoxin 7-glucoside + H2O  (cytosol)

22894. MNXR120157_c
   4 H(+) + D-glucose + 2 hexahydroxydiphenic acid <-> Pedunculagin + 4 H2O  (cytosol)

22895. MNXR120158_c
   D-glucose + 2 ellagic acid <-> Pedunculagin  (cytosol)

22896. MNXR121506_c
   D-glucose + a thiohydroximate-O-sulfate with a terminal alkene <-> an alkenyl-glucosinolate + H2O  (cytosol)

22897. MNXR121472_c
   methanesulfonate + an alkenyl-glucosinolate <-> an omega-(methylsulfinyl)alkyl-glucosinolate + O2  (cytosol)

22898. MNXR121473_c
   methanesulfonate + an omega-hydroxyalkyl glucosinolate <-> an omega-(methylsulfinyl)alkyl-glucosinolate + O2 + H2O  (cytosol)

22899. MNXR121507_c
   D-glucose + a thiohydroximate-O-sulfate <-> an aliphatic glucosinolate + H2O  (cytosol)

22900. MNXR177088_c
   alpha-D-glucose + a thiohydroximate-O-sulfate <-> an aliphatic glucosinolate + H2O  (cytosol)

22901. MNXR121508_c
   D-glucose + (E,3R)-2-(3-hydroxybutenyl)-thiohydroximate-O-sulfate <-> progoitrin + H2O  (cytosol)

22902. MNXR121509_c
   D-glucose + (E,3S)-2-(3-hydroxybutenyl)-thiohydroximate-O-sulfate <-> epi-progoitrin + H2O  (cytosol)

22903. MNXR121512_c
   D-glucose + 2-[4-(methylsulfanyl)butyl]-thiohydroximate-O-sulfate <-> 4-(methylsulfanyl)butyl-glucosinolate + H2O  (cytosol)

22904. MNXR123845_c
   H(+) + 4-(methylsulfanyl)butyl-glucosinolate + O2 + NADPH <-> NADP(+) + glucoraphanin + H2O  (cytosol)

22905. MNXR123302_c
   H(+) + 3-hydroxypropanal + NADPH <-> propane-1,3-diol + NADP(+)  (cytosol)

22906. MNXR133330_c
   3-Bromo-1-propanol + H2O <-> H(+) + propane-1,3-diol + bromide  (cytosol)

22907. MNXR153794_c
   H(+) + (S)-lactaldehyde + NADPH <-> propane-1,3-diol + NADP(+)  (cytosol)

22908. MNXR172164_c
   3-hydroxypropanal + 4-(hydroxylamino)-N,N-dimethylaniline <-> N,N-dimethyl-4-nitrosoaniline + propane-1,3-diol  (cytosol)

22909. MNXR172145_c
   4-Hydroxydihydrocinnamaldehyde + 4-(hydroxylamino)-N,N-dimethylaniline <-> 3-(4-Hydroxyphenyl)-1-propanol + N,N-dimethyl-4-nitrosoaniline  (cytosol)

22910. MNXR172146_c
   (E)-cinnamaldehyde + 4-(hydroxylamino)-N,N-dimethylaniline <-> N,N-dimethyl-4-nitrosoaniline + (E)-cinnamyl alcohol  (cytosol)

22911. MNXR172147_c
   4-(hydroxylamino)-N,N-dimethylaniline + (E)-coniferaldehyde <-> N,N-dimethyl-4-nitrosoaniline + (E)-coniferol  (cytosol)

22912. MNXR172148_c
   4-(hydroxylamino)-N,N-dimethylaniline + 2-Phenylbutyraldehyde <-> N,N-dimethyl-4-nitrosoaniline + 2-Phenylbutan-1-ol  (cytosol)

22913. MNXR172149_c
   4-(hydroxylamino)-N,N-dimethylaniline + 4-(4-Methoxyphenyl)butanal <-> N,N-dimethyl-4-nitrosoaniline + 4-(4-Methoxyphenyl)butan-1-ol  (cytosol)

22914. MNXR172151_c
   butan-2-one + 4-(hydroxylamino)-N,N-dimethylaniline <-> N,N-dimethyl-4-nitrosoaniline + (2S)-butan-2-ol  (cytosol)

22915. MNXR172152_c
   (2R)-pentan-2-ol + N,N-dimethyl-4-nitrosoaniline <-> 4-(hydroxylamino)-N,N-dimethylaniline + pentan-2-one  (cytosol)

22916. MNXR172153_c
   4-(hydroxylamino)-N,N-dimethylaniline + 2-Oxohexane <-> N,N-dimethyl-4-nitrosoaniline + hexan-2-ol  (cytosol)

22917. MNXR172154_c
   2-heptanol + N,N-dimethyl-4-nitrosoaniline <-> 4-(hydroxylamino)-N,N-dimethylaniline + heptan-2-one  (cytosol)

22918. MNXR172155_c
   4-(hydroxylamino)-N,N-dimethylaniline + 2-octanone <-> N,N-dimethyl-4-nitrosoaniline + octan-2-ol  (cytosol)

22919. MNXR172156_c
   3-Methylheptan-4-one + 4-(hydroxylamino)-N,N-dimethylaniline <-> N,N-dimethyl-4-nitrosoaniline + 3-Methylheptan-4-ol  (cytosol)

22920. MNXR172157_c
   4-Methylheptan-3-ol + N,N-dimethyl-4-nitrosoaniline <-> 4-Methylheptan-3-one + 4-(hydroxylamino)-N,N-dimethylaniline  (cytosol)

22921. MNXR172158_c
   acetophenone + 4-(hydroxylamino)-N,N-dimethylaniline <-> N,N-dimethyl-4-nitrosoaniline + 1-phenylethanol  (cytosol)

22922. MNXR172159_c
   4-(hydroxylamino)-N,N-dimethylaniline + 1-phenylpropan-1-one <-> N,N-dimethyl-4-nitrosoaniline + Phenylpropanol  (cytosol)

22923. MNXR172160_c
   4-(hydroxylamino)-N,N-dimethylaniline + phenylacetone <-> N,N-dimethyl-4-nitrosoaniline + 1-Phenylpropan-2-ol  (cytosol)

22924. MNXR172161_c
   4-(hydroxylamino)-N,N-dimethylaniline + 1-Phenylbutan-2-one <-> N,N-dimethyl-4-nitrosoaniline + 1-Phenylbutan-2-ol  (cytosol)

22925. MNXR172163_c
   propane-1,2-diol + N,N-dimethyl-4-nitrosoaniline <-> 4-(hydroxylamino)-N,N-dimethylaniline + methylglyoxal  (cytosol)

22926. MNXR172165_c
   Unknown + 4-(hydroxylamino)-N,N-dimethylaniline <-> N,N-dimethyl-4-nitrosoaniline + 3-Butene-1,2-diol  (cytosol)

22927. MNXR172166_c
   Unknown + 4-(hydroxylamino)-N,N-dimethylaniline <-> N,N-dimethyl-4-nitrosoaniline + compound 0050421  (cytosol)

22928. MNXR172167_c
   Unknown + 4-(hydroxylamino)-N,N-dimethylaniline <-> N,N-dimethyl-4-nitrosoaniline + (1S)-1-phenylethane-1,2-diol  (cytosol)

22929. MNXR172168_c
   4-(hydroxylamino)-N,N-dimethylaniline + methanol <-> N,N-dimethyl-4-nitrosoaniline + formaldehyde  (cytosol)

22930. MNXR118862_c
   beta-staphylobilin + Fe(2+) + formaldehyde + 5 Acceptor + 4 H2O <-> heme b + 5 a reduced unknown two electron carrier + 4 O2  (cytosol)

22931. MNXR115964_c
   an apo-[c-type cytochrome] with reduced L-cysteine residues + heme b <-> a c-type cytochrome  (cytosol)

22932. MNXR193118_c
   an electron-transfer semiquinone + a c-type cytochrome biogenesis protein CcmE + a CcmH-CcmG disulfide + a c-type cytochrome <-> a CcmE-[c-type cytochrome--CcmH disulfide] complex + a CcmG protein with reduced cysteine residues + an electron-transfer quinol  (cytosol)

22933. MNXR193117_c
   a heme(III)-bound CcmE protein + an apo-[c-type cytochrome]--CcmH disulfide <-> a CcmE-[c-type cytochrome--CcmH disulfide] complex  (cytosol)

22934. MNXR193115_c
   an apo-[c-type cytochrome] with a dislufide bridge + a CcmG protein with reduced cysteine residues <-> a CcmG protein with an internal disulfide bridge + an apo-[c-type cytochrome] with reduced L-cysteine residues  (cytosol)

22935. MNXR193119_c
   a CcmH-CcmG disulfide <-> a CcmG protein with an internal disulfide bridge + a CcmH protein with reduced cysteine residues  (cytosol)

22936. MNXR175510_c
   an apo-[c-type cytochrome] with reduced L-cysteine residues + Heme <-> Cytochromes-c  (cytosol)

22937. MNXR185611_c
   an apo-[c-type cytochrome] with reduced L-cysteine residues + HEME_C <-> Cytochromes-c  (cytosol)

22938. MNXR193105_c
   an apo-[c-type cytochrome] with a dislufide bridge + a ResA protein with reduced cysteine residues <-> a ResA protein with an internal disulfide bridge + an apo-[c-type cytochrome] with reduced L-cysteine residues  (cytosol)

22939. MNXR193108_c
   a ResA protein with an internal disulfide bridge + a reduced thioredoxin <-> a ResA protein with reduced cysteine residues + an oxidized thioredoxin  (cytosol)

22940. MNXR115003_c
   L-methionine residue + an oxidized thioredoxin + H2O <-> L-methionine (R)-S-oxide residue + a reduced thioredoxin  (cytosol)

22941. MNXR173982_c
   L-methionine residue + Ox-Thioredoxin + H2O <-> L-methionine (R)-S-oxide residue + Red-Thioredoxin  (cytosol)

22942. MNXR184197_c
   Cytochrome-c-L-methionine + O2 + NADPH <-> NADP(+) + L-methionine (R)-S-oxide residue + H2O  (cytosol)

22943. MNXR123324_c
   H(+) + Curcumin + NADPH <-> NADP(+) + dihydrocurcumin  (cytosol)

22944. MNXR123325_c
   H(+) + dihydrocurcumin + NADPH <-> NADP(+) + tetrahydrocurcumin  (cytosol)

22945. MNXR123358_c
   NADP(+) + 5-hydroxy-L-lysine residue + H2O <-> O2 + NADPH + [a protein chain elongation factor EF-P]-N-(beta-L-lysyl)-L-lysine34  (cytosol)

22946. MNXR123357_c
   diphosphate + AMP + [a protein chain elongation factor EF-P]-N-(beta-L-lysyl)-L-lysine34 <-> D-beta-lysine + ATP + a [protein chain elongation factor P]-L-lysine34  (cytosol)

22947. MNXR123217_c
   L-lysine <-> D-beta-lysine  (cytosol)

22948. MNXR183814_c
   diphosphate + AMP + [a protein chain elongation factor EF-P]-N-(beta-L-lysyl)-L-lysine34 <-> D-beta-lysine + BCCP-monomers + ATP  (cytosol)

22949. MNXR191782_c
   diphosphate + a [elongation-Factor-P]-N6-(beta-lysyl)-L-lysine + AMP <-> a [elongation-Factor-P]-L-lysine + D-beta-lysine + ATP  (cytosol)

22950. MNXR191783_c
   diphosphate + AMP + MONOMER0-4200 <-> D-beta-lysine + ATP + EG12099-MONOMER  (cytosol)

22951. MNXR183997_c
   diphosphate + Lipoyl-Protein-N6-lipoyllysine + AMP <-> BCCP-monomers + ATP + (R)-lipoate  (cytosol)

22952. MNXR184030_c
   3 (S)-S-adenosyl-L-methionine + BCCP-monomers <-> 3 S-adenosyl-L-homocysteine + N(6),N(6),N(6)-trimethyl-L-lysine residue  (cytosol)

22953. MNXR169975_c
   a 5'-(N(7)-methyl 5'-triphosphoguanosine)-(2'-O-methyl-purine-ribonucleoside)-(ribonucleotide) in mRNA + (S)-S-adenosyl-L-methionine <-> a 5'-(N(7)-methyl 5'-triphosphoguanosine)-(2'-O-methyl-purine-ribonucleoside)-(2'-O-methyl-ribonucleotide) in mRNA + S-adenosyl-L-homocysteine  (cytosol)

22954. MNXR169978_c
   4-demethylwyosine(37) in tRNA(Phe) + (S)-S-adenosyl-L-methionine <-> isowyosine(37) in tRNA(Phe) + S-adenosyl-L-homocysteine  (cytosol)

22955. MNXR169981_c
   5-methylcytidine(34) in mitochondrial tRNA + S-adenosyl-L-homocysteine <-> cytidine(34) in mitochondrial tRNA + (S)-S-adenosyl-L-methionine  (cytosol)

22956. MNXR169832_c
   2 (S)-S-adenosyl-L-methionine + a bacteriochlorophyllide c + H2O <-> 2 5'-deoxyadenosine + a bacteriochlorophyllide e + 2 L-methionine  (cytosol)

22957. MNXR169833_c
   (S)-S-adenosyl-L-methionine + a 7(1)-hydroxybacteriochlorophyllide c + H2O <-> 5'-deoxyadenosine + a 7(1),7(1)-dihydroxybacteriochlorophyllide c + L-methionine  (cytosol)

22958. MNXR170074_c
   (S)-S-adenosyl-L-methionine + AH2 + 5-amino-1-(5-phospho-beta-D-ribosyl)imidazole <-> 5'-deoxyadenosine + 5-hydroxybenzimidazole + A + formate + NH4(+) + L-methionine + phosphate  (cytosol)

22959. MNXR170448_c
   (S)-S-adenosyl-L-methionine + 5-amino-6-(D-ribitylamino)uracil + L-tyrosine <-> H(+) + 5'-deoxyadenosine + 5-amino-5-(4-hydroxybenzyl)-6-(D-ribitylimino)-5,6-dihydrouracil + 2-iminoacetate + L-methionine  (cytosol)

22960. MNXR170582_c
   2 (S)-S-adenosyl-L-methionine + a bacteriochlorophyllide d + H2O <-> 2 5'-deoxyadenosine + 2 L-methionine + a bacteriochlorophyllide f  (cytosol)

22961. MNXR170583_c
   (S)-S-adenosyl-L-methionine + a bacteriochlorophyllide d + H2O <-> 5'-deoxyadenosine + L-methionine + a 7(1)-hydroxybacteriochlorophyllide d  (cytosol)

22962. MNXR170584_c
   (S)-S-adenosyl-L-methionine + a 7(1)-hydroxybacteriochlorophyllide d + H2O <-> 5'-deoxyadenosine + L-methionine + a 7(1),7(1)-dihydroxybacteriochlorophyllide d  (cytosol)

22963. MNXR170799_c
   [PQQ precursor protein] + (S)-S-adenosyl-L-methionine <-> E-Y cross-linked-[PQQ precursor protein] + 5'-deoxyadenosine + L-methionine  (cytosol)

22964. MNXR171245_c
   2 (S)-S-adenosyl-L-methionine + AH2 + cytidine 5'-{[hydroxy(2-hydroxyethyl)phosphonoyl]phosphate} <-> S-adenosyl-L-homocysteine + 5'-deoxyadenosine + A + L-methionine + cytidine 5'-{[hydroxy(2-hydroxypropyl)phosphonoyl]phosphate}  (cytosol)

22965. MNXR169984_c
   (S)-S-adenosyl-L-methionine + 4-hydroxyestrone <-> H(+) + S-adenosyl-L-homocysteine + 4-methoxyestrone  (cytosol)

22966. MNXR169985_c
   (S)-S-adenosyl-L-methionine + 2-hydroxyestrone <-> H(+) + S-adenosyl-L-homocysteine + 2-hydroxy-3-methoxy-estrone  (cytosol)

22967. MNXR170168_c
   (S)-S-adenosyl-L-methionine + a secondary amine <-> S-adenosyl-L-homocysteine + a methylated secondary amine  (cytosol)

22968. MNXR170169_c
   (S)-S-adenosyl-L-methionine + a tertiary amine <-> S-adenosyl-L-homocysteine + a methylated tertiary amine  (cytosol)

22969. MNXR170209_c
   N-terminal L-alanyl-L-prolyl-L-lysyl-[protein] + (S)-S-adenosyl-L-methionine <-> N-terminal N-methyl-L-alanyl-L-prolyl-L-lysyl-[protein] + S-adenosyl-L-homocysteine  (cytosol)

22970. MNXR170343_c
   N-terminal N-methyl-L-alanyl-L-prolyl-L-lysyl-[protein] + (S)-S-adenosyl-L-methionine <-> N-terminal N,N-dimethyl-L-alanyl-L-prolyl-L-lysyl-[protein] + S-adenosyl-L-homocysteine  (cytosol)

22971. MNXR170344_c
   N-terminal N,N-dimethyl-L-alanyl-L-prolyl-L-lysyl-[protein] + (S)-S-adenosyl-L-methionine <-> N-terminal N,N,N-trimethyl-L-alanyl-L-prolyl-L-lysyl-[protein] + S-adenosyl-L-homocysteine  (cytosol)

22972. MNXR170345_c
   N-terminal L-alanyl-L-prolyl-L-lysyl-[protein] + 3 (S)-S-adenosyl-L-methionine <-> N-terminal N,N,N-trimethyl-L-alanyl-L-prolyl-L-lysyl-[protein] + 3 S-adenosyl-L-homocysteine  (cytosol)

22973. MNXR170210_c
   N-terminal L-prolyl-L-prolyl-L-lysyl-[protein] + (S)-S-adenosyl-L-methionine <-> N-terminal N-methyl-L-prolyl-L-prolyl-L-lysyl-[protein] + S-adenosyl-L-homocysteine  (cytosol)

22974. MNXR170350_c
   N-terminal N-methyl-L-prolyl-L-prolyl-L-lysyl-[protein] + (S)-S-adenosyl-L-methionine <-> N-terminal N,N-dimethyl-L-prolyl-L-prolyl-L-lysyl-[protein] + S-adenosyl-L-homocysteine  (cytosol)

22975. MNXR170351_c
   N-terminal L-prolyl-L-prolyl-L-lysyl-[protein] + 2 (S)-S-adenosyl-L-methionine <-> N-terminal N,N-dimethyl-L-prolyl-L-prolyl-L-lysyl-[protein] + 2 S-adenosyl-L-homocysteine  (cytosol)

22976. MNXR170211_c
   N-terminal L-seryl-L-prolyl-L-lysyl-[protein] + (S)-S-adenosyl-L-methionine <-> N-terminal N-methyl-L-seryl-L-prolyl-L-lysyl-[protein] + S-adenosyl-L-homocysteine  (cytosol)

22977. MNXR170346_c
   N-terminal N-methyl-L-seryl-L-prolyl-L-lysyl-[protein] + (S)-S-adenosyl-L-methionine <-> N-terminal N,N-dimethyl-L-seryl-L-prolyl-L-lysyl-[protein] + S-adenosyl-L-homocysteine  (cytosol)

22978. MNXR170347_c
   N-terminal N,N-dimethyl-L-seryl-L-prolyl-L-lysyl-[protein] + (S)-S-adenosyl-L-methionine <-> N-terminal N,N,N-trimethyl-L-seryl-L-prolyl-L-lysyl-[protein] + S-adenosyl-L-homocysteine  (cytosol)

22979. MNXR170348_c
   N-terminal L-seryl-L-prolyl-L-lysyl-[protein] + 3 (S)-S-adenosyl-L-methionine <-> N-terminal N,N,N-trimethyl-L-seryl-L-prolyl-L-lysyl-[protein] + 3 S-adenosyl-L-homocysteine  (cytosol)

22980. MNXR170219_c
   cytidine(48) in tRNA precursor + (S)-S-adenosyl-L-methionine <-> 5-methylcytidine(48) in tRNA precursor + S-adenosyl-L-homocysteine  (cytosol)

22981. MNXR170220_c
   cytidine(49) in tRNA precursor + (S)-S-adenosyl-L-methionine <-> 5-methylcytidine(49) in tRNA precursor + S-adenosyl-L-homocysteine  (cytosol)

22982. MNXR170222_c
   a 2'-O-methyluridine in rRNA + S-adenosyl-L-homocysteine <-> a uridine in rRNA + (S)-S-adenosyl-L-methionine  (cytosol)

22983. MNXR170313_c
   a uridine in rRNA <-> a pseudouridine in rRNA  (cytosol)

22984. MNXR170225_c
   a 5'-end (N(7)-methyl 5'-triphosphoguanosine)-(purine-ribonucleoside) in mRNA + (S)-S-adenosyl-L-methionine <-> a 5'-(N(2),N(7)-dimethyl 5'-triphosphoguanosine)-(purine-ribonucleoside) in mRNA + S-adenosyl-L-homocysteine  (cytosol)